adenosine nucleotides degradation I in Streptococcus equinus
Subsystem of Generated by homology with MetaCyc database (JunGeng/Microbiota-D3), a genome-scale metabolic model of Streptococcus equinus. It holds 3 reactions and 2 genes.

reaction | equation | compartment | EC | gene rule | PMID
INOSINE-NUCLEOSIDASE-RXN: inosine nucleosidase | inosine + H2O → D-Ribose + hypoxanthine | system | 3.2.2.2 | WP_045797714.1 | -
IMP-DEHYDROG-RXN: IMP dehydrogenase;inosine-5'-monophosphate dehydrogenase;inosine 5'-monophosphate dehydrogenase | IMP + NAD+ + H2O ⇌ NADH + H+ + XMP | system | 1.1.1.205 | guaB [WP_021143381.1] | -
RXN0-363: xanthosine nucleosidase | H2O + xanthosine → D-Ribose + xanthine | system | 3.2.2.1 | WP_045797714.1 | -